SRR9220547.asm1 (Gibbons-Lab/2021_microbiome_course_data): Glycine and Serine Metabolism
Organism: an organism or community that the file does not name
11 reactions and 14 genes.
The model file names no subsystems; reactions are grouped by the subsystem or pathway that their identifiers have in BiGG, VMH, KEGG or MetaCyc, so a group may be only a fragment of its pathway.

- Nicotinamide adenine dinucleotide phosphate + D-Serine <-> 2-Aminomalonate semialdehyde + H+ + Nicotinamide adenine dinucleotide phosphate - reduced in the cytosol. D-serine dehydrogenase, encoded by k141_1055_8 or k141_1552_67.
- Nicotinamide adenine dinucleotide phosphate + L-Serine <-> 2-Aminomalonate semialdehyde + H+ + Nicotinamide adenine dinucleotide phosphate - reduced in the cytosol. L-serine dehydrogenase (EC 1.1.1.276), encoded by k141_1055_8 or k141_1552_67.
- ATP + (R)-Glycerate -> D-Glycerate 2-phosphate + ADP + H+ in the cytosol. Glycerate kinase (EC 2.7.1.165, 2.7.1.31), encoded by k141_808_3.
- 3-Phospho-D-glycerate + Nicotinamide adenine dinucleotide -> 3-Phosphohydroxypyruvate + H+ + Nicotinamide adenine dinucleotide - reduced in the cytosol. Phosphoglycerate dehydrogenase (EC 1.1.1.95), encoded by k141_369_13.
- 3-Phosphohydroxypyruvate + L-Glutamate -> 2-Oxoglutarate + O-Phospho-L-serine in the cytosol. Phosphoserine transaminase (EC 2.6.1.52), no gene assigned.
- H2O + O-Phospho-L-serine -> Phosphate + L-Serine in the cytosol. Phosphoserine phosphatase (L-serine) (EC 3.1.3.3), encoded by k141_1454_2 or k141_473_11 or k141_779_5.
- L-Serine + 5,6,7,8-Tetrahydrofolate <-> Glycine + H2O + 5,10-Methylenetetrahydrofolate in the cytosol. Glycine hydroxymethyltransferase, reversible (EC 2.1.2.1), encoded by k141_1321_58.
- Acetyl-CoA + Glycine <-> L-2-Amino-3-oxobutanoate + Coenzyme A in the cytosol. Glycine C-acetyltransferase (EC 2.3.1.29, 2.3.1.37), encoded by k141_304_34.
- L-Serine -> Ammonium + Pyruvate in the cytosol. L-serine deaminase (EC 4.3.1.15, 4.3.1.17, 4.3.1.19), encoded by k141_304_29 or k141_477_58 or (k141_477_58 and k141_477_59).
- D-Serine -> Ammonium + Pyruvate in the cytosol. D-serine deaminase (EC 4.3.1.18), encoded by k141_304_29.
- Nicotinamide adenine dinucleotide + L-Threonine -> L-2-Amino-3-oxobutanoate + H+ + Nicotinamide adenine dinucleotide - reduced in the cytosol. L-threonine dehydrogenase (EC 1.1.1.103), encoded by k141_304_33 or k141_309_130.